Microbial metabolism in diverse environments - Escherichia coli O103:H2 12009 (EHEC) (part 1 of 2)
KEGG pathway eoh01120
Organism: Escherichia coli O103:H2 12009 (EHEC) (Prokaryotes > Bacteria > Enterobacteria > Escherichia)
Derived from the reference map by orthology, which does not show that the pathway is active here.
Class: Pathway map

## Pentose phosphate pathway (Pentose phosphate cycle) (module M00004, complete in this genome)
1) beta-D-Glucose 6-phosphate <=> D-Glucono-1,5-lactone 6-phosphate. beta-D-Glucose 6-phosphate + NADP+ <=> D-Glucono-1,5-lactone 6-phosphate + NADPH + H+ (R02736, EC 1.1.1.363, 1.1.1.49). Catalysed by glucose-6-phosphate 1-dehydrogenase: zwf (ECO103_2042). Alternatively: beta-D-Glucose 6-phosphate + NAD+ <=> D-Glucono-1,5-lactone 6-phosphate + NADH + H+ (R10907, EC 1.1.1.363). Catalysed by glucose-6-phosphate 1-dehydrogenase: zwf.
2) D-Glucono-1,5-lactone 6-phosphate <=> 6-Phospho-D-gluconate. D-Glucono-1,5-lactone 6-phosphate + H2O <=> 6-Phospho-D-gluconate (R02035, EC 3.1.1.31). Catalysed by 6-phosphogluconolactonase: ybhE (ECO103_0755).
3) 6-Phospho-D-gluconate <=> D-Ribulose 5-phosphate. 6-Phospho-D-gluconate + NADP+ <=> D-Ribulose 5-phosphate + CO2 + NADPH + H+ (R01528, EC 1.1.1.44). Catalysed by 6-phosphogluconate dehydrogenase: gnd (ECO103_2508). Alternatively: 6-Phospho-D-gluconate + NAD+ <=> D-Ribulose 5-phosphate + CO2 + NADH + H+ (R10221, EC 1.1.1.343). Catalysed by 6-phosphogluconate dehydrogenase: gnd.
4) D-Ribulose 5-phosphate <=> D-Xylulose 5-phosphate (R01529, EC 5.1.3.1). Catalysed by ribulose-phosphate 3-epimerase: rpe (ECO103_4104).
5) From the product of step 3: D-Ribulose 5-phosphate <=> D-Ribose 5-phosphate. D-Ribose 5-phosphate <=> D-Ribulose 5-phosphate (R01056, EC 5.3.1.6). Catalysed by ribose 5-phosphate isomerase A: rpiA (ECO103_3489); ribose 5-phosphate isomerase B: rpiB (ECO103_4843).
6) D-Ribose 5-phosphate + D-Xylulose 5-phosphate <=> Sedoheptulose 7-phosphate + D-Glyceraldehyde 3-phosphate. Sedoheptulose 7-phosphate + D-Glyceraldehyde 3-phosphate <=> D-Ribose 5-phosphate + D-Xylulose 5-phosphate (R01641, EC 2.2.1.1). Catalysed by transketolase: tktB (ECO103_2974), tktA (ECO103_3514).
7) Sedoheptulose 7-phosphate + D-Glyceraldehyde 3-phosphate <=> D-Erythrose 4-phosphate + D-Fructose 6-phosphate (R08575, EC 2.2.1.2). Catalysed by transaldolase: talB (ECO103_0009), talA (ECO103_2973).
8) D-Erythrose 4-phosphate + D-Xylulose 5-phosphate <=> D-Fructose 6-phosphate + D-Glyceraldehyde 3-phosphate. D-Fructose 6-phosphate + D-Glyceraldehyde 3-phosphate <=> D-Erythrose 4-phosphate + D-Xylulose 5-phosphate (R01067, EC 2.2.1.1). Catalysed by transketolase: tktB, tktA.
9) D-Fructose 6-phosphate <=> alpha-D-Glucose 6-phosphate. alpha-D-Glucose 6-phosphate <=> D-Fructose 6-phosphate (R13199, EC 5.3.1.9). Catalysed by glucose-6-phosphate isomerase: pgi (ECO103_4773).
10) alpha-D-Glucose 6-phosphate <=> beta-D-Glucose 6-phosphate (R02739, EC 5.1.3.15, 5.3.1.9). Catalysed by glucose-6-phosphate 1-epimerase: yeaD (ECO103_1966); glucose-6-phosphate isomerase: pgi.

## Phenylacetate degradation, phenylaxetate => acetyl-CoA/succinyl-CoA (module M00878, complete in this genome)
1) Phenylacetic acid <=> Phenylacetyl-CoA. ATP + Phenylacetic acid + CoA <=> AMP + Diphosphate + Phenylacetyl-CoA (R02539, EC 6.2.1.30). Catalysed by phenylacetate-CoA ligase: paaK (ECO103_1535).
2) Phenylacetyl-CoA <=> 2-(1,2-Epoxy-1,2-dihydrophenyl)acetyl-CoA. Phenylacetyl-CoA + Oxygen + NADPH + H+ <=> 2-(1,2-Epoxy-1,2-dihydrophenyl)acetyl-CoA + H2O + NADP+ (R09838, EC 1.14.13.149). Catalysed by ring-1,2-phenylacetyl-CoA epoxidase subunit PaaA: paaA (ECO103_1525); ring-1,2-phenylacetyl-CoA epoxidase subunit PaaB: paaB (ECO103_1526); ring-1,2-phenylacetyl-CoA epoxidase subunit PaaC: paaC (ECO103_1527); ring-1,2-phenylacetyl-CoA epoxidase subunit PaaD: paaD (ECO103_1528); ring-1,2-phenylacetyl-CoA epoxidase subunit PaaE: paaE (ECO103_1529).
3) 2-(1,2-Epoxy-1,2-dihydrophenyl)acetyl-CoA <=> 2-Oxepin-2(3H)-ylideneacetyl-CoA (R09837, EC 5.3.3.18). Catalysed by 2-(1,2-epoxy-1,2-dihydrophenyl)acetyl-CoA isomerase: paaG (ECO103_1531).
4) 2-Oxepin-2(3H)-ylideneacetyl-CoA <=> 3-Oxo-5,6-dehydrosuberyl-CoA semialdehyde. 2-Oxepin-2(3H)-ylideneacetyl-CoA + H2O <=> 3-Oxo-5,6-dehydrosuberyl-CoA semialdehyde (R09836, EC 3.3.2.12). Catalysed by oxepin-CoA hydrolase / 3-oxo-5,6-dehydrosuberyl-CoA semialdehyde dehydrogenase: maoC (ECO103_1524).
5) 3-Oxo-5,6-dehydrosuberyl-CoA semialdehyde <=> 3-Oxo-5,6-dehydrosuberyl-CoA. 3-Oxo-5,6-dehydrosuberyl-CoA semialdehyde + NADP+ + H2O <=> 3-Oxo-5,6-dehydrosuberyl-CoA + NADPH + H+ (R09820, EC 1.2.1.91). Catalysed by oxepin-CoA hydrolase / 3-oxo-5,6-dehydrosuberyl-CoA semialdehyde dehydrogenase: maoC.
6) 3-Oxo-5,6-dehydrosuberyl-CoA <=> 5-Carboxy-2-pentenoyl-CoA. 3-Oxo-5,6-dehydrosuberyl-CoA + CoA <=> 5-Carboxy-2-pentenoyl-CoA + Acetyl-CoA (R09839, EC 2.3.1.223). Catalysed by 3-oxo-5,6-didehydrosuberyl-CoA/3-oxoadipyl-CoA thiolase: paaJ (ECO103_1534); 2-(1,2-epoxy-1,2-dihydrophenyl)acetyl-CoA isomerase: paaG.
7) 5-Carboxy-2-pentenoyl-CoA <=> (3S)-3-Hydroxyadipyl-CoA. 5-Carboxy-2-pentenoyl-CoA + H2O <=> (3S)-3-Hydroxyadipyl-CoA (R06942, EC 4.2.1.17). Catalysed by enoyl-CoA hydratase: paaF (ECO103_1530); 3-hydroxyacyl-CoA dehydrogenase / enoyl-CoA hydratase / 3-hydroxybutyryl-CoA epimerase: yfcX (ECO103_2805); 3-hydroxyacyl-CoA dehydrogenase / enoyl-CoA hydratase / 3-hydroxybutyryl-CoA epimerase / enoyl-CoA isomerase: fadB (ECO103_4319).
8) (3S)-3-Hydroxyadipyl-CoA <=> 3-Oxoadipyl-CoA. (3S)-3-Hydroxyadipyl-CoA + NAD+ <=> 3-Oxoadipyl-CoA + NADH + H+ (R06941, EC 1.1.1.157, 1.1.1.35). Catalysed by 3-hydroxybutyryl-CoA dehydrogenase: paaH (ECO103_1532); 3-hydroxyacyl-CoA dehydrogenase / enoyl-CoA hydratase / 3-hydroxybutyryl-CoA epimerase: yfcX; 3-hydroxyacyl-CoA dehydrogenase / enoyl-CoA hydratase / 3-hydroxybutyryl-CoA epimerase / enoyl-CoA isomerase: fadB.
9) 3-Oxoadipyl-CoA <=> Succinyl-CoA. Succinyl-CoA + Acetyl-CoA <=> CoA + 3-Oxoadipyl-CoA (R00829, EC 2.3.1.16, 2.3.1.174). Catalysed by acetyl-CoA acyltransferase: yfcY (ECO103_2806), fadA (ECO103_4320); 3-oxo-5,6-didehydrosuberyl-CoA/3-oxoadipyl-CoA thiolase: paaJ.

## Trans-cinnamate degradation, trans-cinnamate => acetyl-CoA (module M00545, complete in this genome)
1) trans-Cinnamate <=> cis-3-(3-Carboxyethenyl)-3,5-cyclohexadiene-1,2-diol. trans-Cinnamate + Oxygen + NADH + H+ <=> cis-3-(3-Carboxyethenyl)-3,5-cyclohexadiene-1,2-diol + NAD+ (R06783, EC 1.14.12.19). Catalysed by 3-phenylpropionate/trans-cinnamate dioxygenase ferredoxin reductase component: hcaD (ECO103_3062); 3-phenylpropionate/trans-cinnamate dioxygenase subunit alpha: hcaE (ECO103_3055); 3-phenylpropionate/trans-cinnamate dioxygenase ferredoxin component: hcaC (ECO103_3060).
2) cis-3-(3-Carboxyethenyl)-3,5-cyclohexadiene-1,2-diol <=> trans-2,3-Dihydroxycinnamate. cis-3-(3-Carboxyethenyl)-3,5-cyclohexadiene-1,2-diol + NAD+ <=> trans-2,3-Dihydroxycinnamate + NADH + H+ (R06785, EC 1.3.1.87). Catalysed by 2,3-dihydroxy-2,3-dihydrophenylpropionate dehydrogenase: hcaB (ECO103_3061).
3) From the substrate of step 1: trans-Cinnamate => trans-3-Hydroxycinnamate. Reaction R06781. No gene is listed for this step.
4) trans-3-Hydroxycinnamate <=> trans-2,3-Dihydroxycinnamate. trans-3-Hydroxycinnamate + Oxygen + NADH + H+ <=> trans-2,3-Dihydroxycinnamate + H2O + NAD+ (R06787, EC 1.14.13.127). Catalysed by 3-(3-hydroxy-phenyl)propionate hydroxylase: mhpA (ECO103_0329).
5) trans-2,3-Dihydroxycinnamate <=> 2-Hydroxy-6-ketononatrienedioate. trans-2,3-Dihydroxycinnamate + Oxygen <=> 2-Hydroxy-6-ketononatrienedioate (R06788, EC 1.13.11.16). Catalysed by 2,3-dihydroxyphenylpropionate 1,2-dioxygenase: mhpB (ECO103_0330).
6) 2-Hydroxy-6-ketononatrienedioate <=> 2-Hydroxy-2,4-pentadienoate. 2-Hydroxy-6-ketononatrienedioate + H2O <=> 2-Hydroxy-2,4-pentadienoate + Fumarate (R06789, EC 3.7.1.14). Catalysed by 2-hydroxy-6-oxonona-2,4-dienedioate hydrolase: mhpC (ECO103_0331).
7) 2-Hydroxy-2,4-pentadienoate <=> 4-Hydroxy-2-oxopentanoate. 2-Hydroxy-2,4-pentadienoate + H2O <=> 4-Hydroxy-2-oxopentanoate (R02601, EC 4.2.1.80). Catalysed by 2-keto-4-pentenoate hydratase: mhpD (ECO103_0332).
8) 4-Hydroxy-2-oxopentanoate <=> Acetaldehyde. Acetaldehyde + Pyruvate <=> 4-Hydroxy-2-oxopentanoate (R00750, EC 4.1.3.39). Catalysed by 4-hydroxy 2-oxovalerate aldolase: mhpE (ECO103_0334).
9) Acetaldehyde <=> Acetyl-CoA. Acetaldehyde + CoA + NAD+ <=> Acetyl-CoA + NADH + H+ (R00228, EC 1.2.1.10). Catalysed by aldehyde dehydrogenase: eutE (ECO103_2964); acetaldehyde dehydrogenase / alcohol dehydrogenase: adhE (ECO103_1341); acetaldehyde dehydrogenase: mhpF (ECO103_0333).

## Lysine degradation, bacteria, L-lysine => succinate (module M00956, complete in this genome)
1) L-Lysine <=> Cadaverine. L-Lysine <=> Cadaverine + CO2 (R00462, EC 4.1.1.18). Catalysed by lysine decarboxylase: ldcC (ECO103_0184), cadA (ECO103_4883).
2) Cadaverine <=> 5-Aminopentanal. Cadaverine + 2-Oxoglutarate <=> 5-Aminopentanal + L-Glutamate (R12214, EC 2.6.1.82). Catalysed by putrescine aminotransferase: ygjG (ECO103_3818).
3) 5-Aminopentanal <=> 5-Aminopentanoate. 5-Aminopentanal + NAD+ + H2O <=> 5-Aminopentanoate + NADH + H+ (R12215, EC 1.2.1.19). Catalysed by aminobutyraldehyde dehydrogenase: ydcW (ECO103_1574).
4) 5-Aminopentanoate <=> 5-Oxopentanoate. 5-Aminopentanoate + 2-Oxoglutarate <=> 5-Oxopentanoate + L-Glutamate (R02274, EC 2.6.1.48). Catalysed by 4-aminobutyrate aminotransferase / (S)-3-amino-2-methylpropionate transaminase / 5-aminovalerate transaminase: gabT (ECO103_3203).
5) 5-Oxopentanoate <=> Glutarate. 5-Oxopentanoate + NAD+ + H2O <=> Glutarate + NADH + H+ (R02401, EC 1.2.1.20). Catalysed by succinate-semialdehyde dehydrogenase / glutarate-semialdehyde dehydrogenase: gabD (ECO103_3202).
6) Glutarate + 2-Oxoglutarate <=> (S)-2-Hydroxyglutarate + Succinate. Glutarate + 2-Oxoglutarate + Oxygen <=> (S)-2-Hydroxyglutarate + Succinate + CO2 (R12216, EC 1.14.11.64). Catalysed by glutarate dioxygenase: csiD (ECO103_3200).
7) (S)-2-Hydroxyglutarate <=> 2-Oxoglutarate. (S)-2-Hydroxyglutarate + Quinone <=> 2-Oxoglutarate + Hydroquinone (R12217, EC 1.1.5.13). Catalysed by (S)-2-hydroxyglutarate dehydrogenase: ihgO (ECO103_3201).

## Methylcitrate cycle (module M00982, complete in this genome)
1) Oxaloacetate + Propanoyl-CoA <=> 2-Methylcitrate. 2-Methylcitrate + CoA <=> Propanoyl-CoA + Oxaloacetate + H2O (R00931, EC 2.3.3.5). Catalysed by 2-methylcitrate synthase: prpC (ECO103_0315).
2) 2-Methylcitrate <=> 2-Methyl-trans-aconitate. Reaction R11263. No gene is listed for this step.
3) 2-Methyl-trans-aconitate <=> (Z)-But-2-ene-1,2,3-tricarboxylate. Reaction R11264. No gene is listed for this step.
* Alternative to steps 2-3: 2-Methylcitrate <=> (Z)-But-2-ene-1,2,3-tricarboxylate. 2-Methylcitrate <=> (Z)-But-2-ene-1,2,3-tricarboxylate + H2O (R04424, EC 4.2.1.79). Catalysed by 2-methylcitrate dehydratase: prpD (ECO103_0316).
4) (Z)-But-2-ene-1,2,3-tricarboxylate <=> (2S,3R)-3-Hydroxybutane-1,2,3-tricarboxylate. (2S,3R)-3-Hydroxybutane-1,2,3-tricarboxylate <=> (Z)-But-2-ene-1,2,3-tricarboxylate + H2O (R04425, EC 4.2.1.99). Catalysed by aconitate hydratase 2 / 2-methylisocitrate dehydratase: acnB (ECO103_0118); aconitate hydratase A / 2-methylisocitrate dehydratase: acnA (ECO103_1439).
5) (2S,3R)-3-Hydroxybutane-1,2,3-tricarboxylate <=> Succinate. (2S,3R)-3-Hydroxybutane-1,2,3-tricarboxylate <=> Pyruvate + Succinate (R00409, EC 4.1.3.30). Catalysed by isocitrate/methylisocitrate lyase: aceA (ECO103_4759); methylisocitrate lyase: prpB (ECO103_0314).
6) Succinate <=> Fumarate. Quinone + Succinate <=> Hydroquinone + Fumarate (R02164, EC 1.3.5.1). Catalysed by succinate dehydrogenase flavoprotein subunit: sdhA (ECO103_0717); succinate dehydrogenase iron-sulfur subunit: sdhB (ECO103_0718); succinate dehydrogenase cytochrome b subunit: sdhC (ECO103_0715); succinate dehydrogenase membrane anchor subunit: sdhD (ECO103_0716); succinate dehydrogenase flavoprotein subunit: frdA (ECO103_4952); succinate dehydrogenase iron-sulfur subunit: frdB (ECO103_4951); succinate dehydrogenase subunit C: frdC (ECO103_4950); succinate dehydrogenase subunit D: frdD (ECO103_4949).
7) Fumarate <=> (S)-Malate. (S)-Malate <=> Fumarate + H2O (R01082, EC 4.2.1.2). Catalysed by fumarate hydratase D: ydhZ (ECO103_1818); fumarate hydratase, class I: fumA (ECO103_1752), fumB (ECO103_4874); fumarate hydratase, class II: fumC (ECO103_1751); fumarate hydratase E: yggD (ECO103_3509).
8) (S)-Malate <=> Oxaloacetate. (S)-Malate + NAD+ <=> Oxaloacetate + NADH + H+ (R00342, EC 1.1.1.37). Catalysed by malate dehydrogenase: mdh (ECO103_3977). Alternatively: (S)-Malate + Quinone <=> Oxaloacetate + Hydroquinone (R00361, EC 1.1.5.4). Catalysed by malate dehydrogenase (quinone): mqo (ECO103_2686).

## Homoprotocatechuate degradation, homoprotocatechuate => 2-oxohept-3-enedioate (module M00533, complete in this genome)
1) 3,4-Dihydroxyphenylacetate <=> 2-Hydroxy-5-carboxymethylmuconate semialdehyde. 3,4-Dihydroxyphenylacetate + Oxygen <=> 2-Hydroxy-5-carboxymethylmuconate semialdehyde (R03303, EC 1.13.11.15). Catalysed by 3,4-dihydroxyphenylacetate 2,3-dioxygenase: hpaD (ECO103_5134).
2) 2-Hydroxy-5-carboxymethylmuconate semialdehyde <=> 5-Carboxymethyl-2-hydroxymuconate. 2-Hydroxy-5-carboxymethylmuconate semialdehyde + NAD+ + H2O <=> 5-Carboxymethyl-2-hydroxymuconate + NADH + H+ (R04418, EC 1.2.1.60). Catalysed by 5-carboxymethyl-2-hydroxymuconic-semialdehyde dehydrogenase: hpaE (ECO103_5135).
3) 5-Carboxymethyl-2-hydroxymuconate <=> 5-Carboxy-2-oxohept-3-enedioate (R04379, EC 5.3.3.10). Catalysed by 5-carboxymethyl-2-hydroxymuconate isomerase: hpaF (ECO103_5133).
4) 5-Carboxy-2-oxohept-3-enedioate <=> 2-Hydroxyhepta-2,4-dienedioate. 5-Carboxy-2-oxohept-3-enedioate <=> 2-Hydroxyhepta-2,4-dienedioate + CO2 (R04380, EC 4.1.1.68). Catalysed by 5-oxopent-3-ene-1,2,5-tricarboxylate decarboxylase / 2-hydroxyhepta-2,4-diene-1,7-dioate isomerase: hpcE (ECO103_5136).
5) 2-Hydroxyhepta-2,4-dienedioate <=> 2-Oxohept-3-enedioate. 2-Oxohept-3-enedioate <=> 2-Hydroxyhepta-2,4-dienedioate (R04134, EC 5.3.3.-). Catalysed by 5-oxopent-3-ene-1,2,5-tricarboxylate decarboxylase / 2-hydroxyhepta-2,4-diene-1,7-dioate isomerase: hpcE.

## Ascorbate degradation, ascorbate => D-xylulose-5P (module M00550, complete in this genome)
1) Ascorbate <=> L-Ascorbate 6-phosphate. Protein N(pi)-phospho-L-histidine + Ascorbate <=> Protein histidine + L-Ascorbate 6-phosphate (R07671, EC 2.7.1.194). Catalysed by ascorbate PTS system EIIA or EIIAB component: ulaC (ECO103_4988); ascorbate PTS system EIIB component: ulaB (ECO103_4987); ascorbate PTS system EIIC component: ulaA (ECO103_4986).
2) L-Ascorbate 6-phosphate <=> 3-Dehydro-L-gulonate 6-phosphate. L-Ascorbate 6-phosphate + H2O <=> 3-Dehydro-L-gulonate 6-phosphate (R07677, EC 3.1.1.-). Catalysed by L-ascorbate 6-phosphate lactonase: ulaG (ECO103_4985).
3) 3-Dehydro-L-gulonate 6-phosphate <=> L-Xylulose 5-phosphate. 3-Dehydro-L-gulonate 6-phosphate + H+ <=> L-Xylulose 5-phosphate + CO2 (R07125, EC 4.1.1.85). Catalysed by 3-dehydro-L-gulonate-6-phosphate decarboxylase: sgbH (ECO103_4653), ulaD (ECO103_4989).
4) L-Xylulose 5-phosphate <=> L-Ribulose 5-phosphate. L-Ribulose 5-phosphate <=> L-Xylulose 5-phosphate (R03244, EC 5.1.3.22). Catalysed by L-ribulose-5-phosphate 3-epimerase: sgbU (ECO103_4652), ulaE (ECO103_4990).
5) L-Ribulose 5-phosphate <=> D-Xylulose 5-phosphate (R05850, EC 5.1.3.4). Catalysed by L-ribulose-5-phosphate 4-epimerase: araD (ECO103_0062), sgbE (ECO103_4651), ulaF (ECO103_4991).

## Galacturonate degradation, bacteria, galacturonate => pyruvate + glyceraldehyde-3P (module M00631, complete in this genome)
1) D-Galacturonate <=> D-Tagaturonate (R01983, EC 5.3.1.12). Catalysed by glucuronate isomerase: uxaC (ECO103_3837).
2) D-Tagaturonate <=> D-Altronate. D-Altronate + NAD+ <=> D-Tagaturonate + NADH + H+ (R02555, EC 1.1.1.58). Catalysed by tagaturonate reductase: uxaB (ECO103_1651).
3) D-Altronate <=> 2-Dehydro-3-deoxy-D-gluconate. D-Altronate <=> 2-Dehydro-3-deoxy-D-gluconate + H2O (R01540, EC 4.2.1.7). Catalysed by altronate hydrolase: uxaA (ECO103_3836).
4) 2-Dehydro-3-deoxy-D-gluconate <=> 2-Dehydro-3-deoxy-6-phospho-D-gluconate. ATP + 2-Dehydro-3-deoxy-D-gluconate <=> ADP + 2-Dehydro-3-deoxy-6-phospho-D-gluconate (R01541, EC 2.7.1.45). Catalysed by 2-dehydro-3-deoxygluconokinase: kdgK (ECO103_4254).
5) 2-Dehydro-3-deoxy-6-phospho-D-gluconate <=> Pyruvate + D-Glyceraldehyde 3-phosphate. 2-Dehydro-3-deoxy-6-phospho-D-gluconate <=> D-Glyceraldehyde 3-phosphate + Pyruvate (R05605, EC 4.1.2.14). Catalysed by 2-dehydro-3-deoxyphosphogluconate aldolase / (4S)-4-hydroxy-2-oxoglutarate aldolase: eda (ECO103_2040).

## Assimilatory sulfate reduction, sulfate => H2S (module M00176, complete in this genome)
1) Sulfate <=> Adenylyl sulfate. ATP + Sulfate <=> Diphosphate + Adenylyl sulfate (R00529, EC 2.7.7.4). Catalysed by sulfate adenylyltransferase subunit 1: cysN (ECO103_3293); sulfate adenylyltransferase subunit 2: cysD (ECO103_3294).
2) Adenylyl sulfate <=> 3'-Phosphoadenylyl sulfate. ATP + Adenylyl sulfate <=> ADP + 3'-Phosphoadenylyl sulfate (R00509, EC 2.7.1.25). Catalysed by adenylylsulfate kinase: cysC (ECO103_3292).
3) 3'-Phosphoadenylyl sulfate <=> Sulfite. Thioredoxin + 3'-Phosphoadenylyl sulfate <=> Thioredoxin disulfide + Sulfite + Adenosine 3',5'-bisphosphate (R02021, EC 1.8.4.8). Catalysed by phosphoadenosine phosphosulfate reductase: cysH (ECO103_3306).
4) Sulfite <=> Hydrogen sulfide. Hydrogen sulfide + 3 NADP+ + 3 H2O <=> Sulfite + 3 NADPH + 3 H+ (R00858, EC 1.8.1.2). Catalysed by sulfite reductase (NADPH) flavoprotein alpha-component: cysJ (ECO103_3308); sulfite reductase (NADPH) hemoprotein beta-component: cysI (ECO103_3307).

## Dissimilatory nitrate reduction, nitrate => ammonia (module M00530, complete in this genome)
1) Nitrate => Nitrite. Nitrite + Acceptor + H2O <=> Nitrate + Reduced acceptor (R00798, EC 1.7.99.-). Catalysed by nitrate reductase / nitrite oxidoreductase, alpha subunit: narG (ECO103_1329), narZ (ECO103_1598); nitrate reductase / nitrite oxidoreductase, beta subunit: narH (ECO103_1330), narY (ECO103_1597); nitrate reductase gamma subunit: narI (ECO103_1332), narV (ECO103_1595); nitrate reductase (cytochrome): napA (ECO103_2681); nitrate reductase (cytochrome), electron transfer subunit: napB (ECO103_2678). Alternatively: Nitrate + Hydroquinone <=> Nitrite + Quinone + H2O (R09497, EC 1.7.5.1). Catalysed by nitrate reductase / nitrite oxidoreductase, alpha subunit: narG, narZ; nitrate reductase / nitrite oxidoreductase, beta subunit: narH, narY; nitrate reductase gamma subunit: narI, narV. Alternatively: 2 Ferrocytochrome + Nitrate <=> 2 Ferricytochrome + Nitrite + H2O (R03071, EC 1.9.6.1). Catalysed by nitrate reductase (cytochrome): napA.
2) Nitrite <=> Ammonia. Ammonia + 3 NAD+ + 2 H2O <=> Nitrite + 3 NADH + 3 H+ (R00787, EC 1.7.1.15). Catalysed by nitrite reductase (NADH) large subunit: nirB (ECO103_4084); nitrite reductase (NADH) small subunit: nirD (ECO103_4085). Alternatively: Ammonia + 2 H2O + 6 Ferricytochrome c <=> Nitrite + 6 Ferrocytochrome c + 6 H+ (R05712, EC 1.7.2.2). Catalysed by nitrite reductase (cytochrome c-552): nrfA (ECO103_4821).

## Phosphate acetyltransferase-acetate kinase pathway, acetyl-CoA => acetate (module M00579, complete in this genome)
1) Acetyl-CoA <=> Acetyl phosphate. Acetyl-CoA + Orthophosphate <=> CoA + Acetyl phosphate (R00230, EC 2.3.1.8). Catalysed by phosphate acetyltransferase: pta (ECO103_2761).
2) Acetyl phosphate <=> Acetate. ATP + Acetate <=> ADP + Acetyl phosphate (R00315, EC 2.7.2.1). Catalysed by acetate kinase: ackA (ECO103_2760).

## Reductive pentose phosphate cycle (Calvin cycle) (module M00165, partly present)
1) CO2 + D-Ribulose 1,5-bisphosphate <=> 3-Phospho-D-glycerate. Reaction R00024. No gene is listed for this step.
2) 3-Phospho-D-glycerate <=> 3-Phospho-D-glyceroyl phosphate. ATP + 3-Phospho-D-glycerate <=> ADP + 3-Phospho-D-glyceroyl phosphate (R01512, EC 2.7.2.3). Catalysed by phosphoglycerate kinase: pgk (ECO103_3501).
3) 3-Phospho-D-glyceroyl phosphate <=> D-Glyceraldehyde 3-phosphate. D-Glyceraldehyde 3-phosphate + Orthophosphate + NAD+ <=> 3-Phospho-D-glyceroyl phosphate + NADH + H+ (R01061, EC 1.2.1.12). Catalysed by glyceraldehyde 3-phosphate dehydrogenase (phosphorylating): gapC (ECO103_1548), gapA (ECO103_1965).
4) D-Glyceraldehyde 3-phosphate <=> Glycerone phosphate (R01015, EC 5.3.1.1). Catalysed by triosephosphate isomerase (TIM): tpiA (ECO103_4609).
5) D-Glyceraldehyde 3-phosphate + Glycerone phosphate <=> D-Fructose 1,6-bisphosphate. D-Fructose 1,6-bisphosphate <=> Glycerone phosphate + D-Glyceraldehyde 3-phosphate (R01068, EC 4.1.2.13). Catalysed by fructose-bisphosphate aldolase, class II: fbaA (ECO103_3500); fructose-bisphosphate aldolase, class I: fbaB (ECO103_2573).
6) D-Fructose 1,6-bisphosphate <=> D-Fructose 6-phosphate. D-Fructose 1,6-bisphosphate + H2O <=> D-Fructose 6-phosphate + Orthophosphate (R00762, EC 3.1.3.11). Catalysed by fructose-1,6-bisphosphatase II: yggF (ECO103_3510), glpX (ECO103_4603); fructose-1,6-bisphosphatase I: fbp (ECO103_5028).
7) D-Fructose 6-phosphate + D-Glyceraldehyde 3-phosphate <=> D-Erythrose 4-phosphate + D-Xylulose 5-phosphate. Reaction R01067 (tktB, tktA), as in step 8 of module M00004.
8) D-Erythrose 4-phosphate + Glycerone phosphate <=> Sedoheptulose 1,7-bisphosphate. Sedoheptulose 1,7-bisphosphate <=> Glycerone phosphate + D-Erythrose 4-phosphate (R01829, EC 4.1.2.13). Catalysed by fructose-bisphosphate aldolase, class II: fbaA; fructose-bisphosphate aldolase, class I: fbaB.
9) From the product of step 7: D-Erythrose 4-phosphate + D-Fructose 6-phosphate <=> Sedoheptulose 7-phosphate + D-Glyceraldehyde 3-phosphate. Reaction R08575 (talB, talA), as in step 7 of module M00004.
10) From the product of step 8: Sedoheptulose 1,7-bisphosphate <=> Sedoheptulose 7-phosphate. Reaction R01845. No gene is listed for this step.
11) Sedoheptulose 7-phosphate + D-Glyceraldehyde 3-phosphate <=> D-Ribose 5-phosphate + D-Xylulose 5-phosphate. Reaction R01641 (tktB, tktA), as in step 6 of module M00004.
12) D-Ribose 5-phosphate <=> D-Ribulose 5-phosphate. Reaction R01056 (rpiA, rpiB), as in step 5 of module M00004.
13) From the product of step 11: D-Xylulose 5-phosphate <=> D-Ribulose 5-phosphate. Reaction R01529 (rpe), as in step 4 of module M00004.
14) D-Ribulose 5-phosphate <=> D-Ribulose 1,5-bisphosphate. ATP + D-Ribulose 5-phosphate <=> ADP + D-Ribulose 1,5-bisphosphate (R01523, EC 2.7.1.19). Catalysed by phosphoribulokinase: prkB (ECO103_4074).

## Reductive citrate cycle (Arnon-Buchanan cycle) (module M00173, partly present)
1) Acetyl-CoA <=> Pyruvate. 2 Reduced ferredoxin + Acetyl-CoA + CO2 + 2 H+ <=> 2 Oxidized ferredoxin + Pyruvate + CoA (R01196, EC 1.2.7.1). Catalysed by pyruvate-ferredoxin/flavodoxin oxidoreductase: ydbK (ECO103_1513). Alternatively: Pyruvate + CoA + Oxidized flavodoxin <=> Acetyl-CoA + CO2 + Reduced flavodoxin (R10866, EC 1.2.8.1). Catalysed by pyruvate-ferredoxin/flavodoxin oxidoreductase: ydbK.
2) Pyruvate <=> Phosphoenolpyruvate. ATP + Pyruvate + H2O <=> AMP + Phosphoenolpyruvate + Orthophosphate (R00199, EC 2.7.9.2). Catalysed by pyruvate, water dikinase: pps (ECO103_1846).
3) Phosphoenolpyruvate <=> Oxaloacetate. Orthophosphate + Oxaloacetate <=> H2O + Phosphoenolpyruvate + CO2 (R00345, EC 4.1.1.31). Catalysed by phosphoenolpyruvate carboxylase: ppc (ECO103_4712).
4) Oxaloacetate <=> (S)-Malate. Reaction R00342 (mdh), as in step 8 of module M00982.
5) (S)-Malate <=> Fumarate. Reaction R01082 (ydhZ, fumA, fumB, fumC, yggD), as in step 7 of module M00982.
6) Fumarate <=> Succinate. Reaction R02164 (sdhA, sdhB, sdhC, sdhD, frdA, frdB, frdC, frdD), as in step 6 of module M00982.
7) Succinate <=> Succinyl-CoA. ATP + Succinate + CoA <=> ADP + Orthophosphate + Succinyl-CoA (R00405, EC 6.2.1.5). Catalysed by succinyl-CoA synthetase alpha subunit: sucD (ECO103_0722); succinyl-CoA synthetase beta subunit: sucC (ECO103_0721).
8) Succinyl-CoA <=> 2-Oxoglutarate. Reaction R01197. No gene is listed for this step.
9) 2-Oxoglutarate <=> Isocitrate. Isocitrate + NADP+ <=> 2-Oxoglutarate + CO2 + NADPH + H+ (R00267, EC 1.1.1.42). Catalysed by isocitrate dehydrogenase: icd (ECO103_1260).
10) Isocitrate <=> cis-Aconitate. Isocitrate <=> cis-Aconitate + H2O (R01900, EC 4.2.1.3). Catalysed by aconitate hydratase: ybhJ (ECO103_0759), acnA; aconitate hydratase 2 / 2-methylisocitrate dehydratase: acnB.
11) cis-Aconitate <=> Citrate. Citrate <=> cis-Aconitate + H2O (R01325, EC 4.2.1.3). Catalysed by aconitate hydratase: ybhJ, acnA; aconitate hydratase 2 / 2-methylisocitrate dehydratase: acnB.
12) Citrate <=> (3S)-Citryl-CoA. Reaction R01322. No gene is listed for this step.
13) (3S)-Citryl-CoA <=> Oxaloacetate + Acetyl-CoA. Reaction R00354. No gene is listed for this step.

## Lysine degradation, bacteria, L-lysine => glutarate => succinate/acetyl-CoA (module M00957, partly present)
1) L-Lysine <=> 5-Aminopentanamide. Reaction R00449. No gene is listed for this step.
2) 5-Aminopentanamide <=> 5-Aminopentanoate. Reaction R02273. No gene is listed for this step.
3) 5-Aminopentanoate <=> 5-Oxopentanoate. Reaction R02274 (gabT), as in step 4 of module M00956.
4) 5-Oxopentanoate <=> Glutarate. Reaction R02401 (gabD), as in step 5 of module M00956.
5) Glutarate + 2-Oxoglutarate <=> (S)-2-Hydroxyglutarate + Succinate. Reaction R12216 (csiD), as in step 6 of module M00956.
6) (S)-2-Hydroxyglutarate <=> 2-Oxoglutarate. Reaction R12217 (ihgO), as in step 7 of module M00956.
7) From the product of step 4: Glutarate <=> Glutaryl-CoA. Reaction R13035. No gene is listed for this step.
8) Glutaryl-CoA <=> Crotonoyl-CoA. Reaction R02488. No gene is listed for this step.
9) Crotonoyl-CoA <=> (S)-3-Hydroxybutanoyl-CoA. (S)-3-Hydroxybutanoyl-CoA <=> Crotonoyl-CoA + H2O (R03026, EC 4.2.1.17). Catalysed by enoyl-CoA hydratase: paaF; 3-hydroxyacyl-CoA dehydrogenase / enoyl-CoA hydratase / 3-hydroxybutyryl-CoA epimerase: yfcX; 3-hydroxyacyl-CoA dehydrogenase / enoyl-CoA hydratase / 3-hydroxybutyryl-CoA epimerase / enoyl-CoA isomerase: fadB.
10) (S)-3-Hydroxybutanoyl-CoA <=> Acetoacetyl-CoA. (S)-3-Hydroxybutanoyl-CoA + NAD+ <=> Acetoacetyl-CoA + NADH + H+ (R01975, EC 1.1.1.35). Catalysed by 3-hydroxyacyl-CoA dehydrogenase / enoyl-CoA hydratase / 3-hydroxybutyryl-CoA epimerase: yfcX; 3-hydroxyacyl-CoA dehydrogenase / enoyl-CoA hydratase / 3-hydroxybutyryl-CoA epimerase / enoyl-CoA isomerase: fadB.
11) Acetoacetyl-CoA <=> Acetyl-CoA. 2 Acetyl-CoA <=> CoA + Acetoacetyl-CoA (R00238, EC 2.3.1.16, 2.3.1.9). Catalysed by acetyl-CoA C-acetyltransferase: yqeF (ECO103_3404); acetyl-CoA acyltransferase: yfcY, fadA.

## Further reactions
* Acetyl-CoA <=> Malonyl-CoA. ATP + Acetyl-CoA + HCO3- <=> ADP + Orthophosphate + Malonyl-CoA (R00742, EC 6.4.1.2). Catalysed by acetyl-CoA carboxylase, biotin carboxylase subunit: accC (ECO103_3995); acetyl-CoA carboxylase carboxyl transferase subunit alpha: accA (ECO103_0183); acetyl-CoA carboxylase carboxyl transferase subunit beta: accD (ECO103_2780); acetyl-CoA carboxylase biotin carboxyl carrier protein: accB (ECO103_3994).
* 3-Hydroxypropionyl-CoA <=> Propenoyl-CoA. 3-Hydroxypropionyl-CoA <=> Propenoyl-CoA + H2O (R03045, EC 4.2.1.17). Catalysed by enoyl-CoA hydratase: paaF; 3-hydroxyacyl-CoA dehydrogenase / enoyl-CoA hydratase / 3-hydroxybutyryl-CoA epimerase: yfcX; 3-hydroxyacyl-CoA dehydrogenase / enoyl-CoA hydratase / 3-hydroxybutyryl-CoA epimerase / enoyl-CoA isomerase: fadB.
* Propenoyl-CoA <=> Propanoyl-CoA. Propanoyl-CoA + NADP+ <=> Propenoyl-CoA + NADPH + H+ (R00919, EC 1.3.1.-). Catalysed by acrylyl-CoA reductase (NADPH): yhdH (ECO103_3993).
* (R)-Methylmalonyl-CoA <=> Succinyl-CoA (R00833, EC 5.4.99.2). Catalysed by methylmalonyl-CoA mutase: yliK (ECO103_3491).
* 2-Hydroxymuconate <=> gamma-Oxalocrotonate (R03966, EC 5.3.2.6). Catalysed by 4-oxalocrotonate tautomerase: pptA (ECO103_1591).
* 2-Hydroxy-5-methyl-cis,cis-muconate <=> 2-Oxo-5-methyl-cis-muconate (R05389, EC 5.3.2.6). Catalysed by 4-oxalocrotonate tautomerase: pptA.
* Oxaloacetate + Acetyl-CoA <=> Citrate. Citrate + CoA <=> Acetyl-CoA + H2O + Oxaloacetate (R00351, EC 2.3.3.1, 2.3.3.5). Catalysed by citrate synthase: gltA (ECO103_0714); 2-methylcitrate synthase: prpC.
* Isocitrate <=> Oxalosuccinate. Isocitrate + NADP+ <=> Oxalosuccinate + NADPH + H+ (R01899, EC 1.1.1.42). Catalysed by isocitrate dehydrogenase: icd.
* Oxalosuccinate <=> 2-Oxoglutarate. Oxalosuccinate <=> 2-Oxoglutarate + CO2 (R00268, EC 1.1.1.42). Catalysed by isocitrate dehydrogenase: icd.
* 2-Oxoglutarate <=> L-Glutamate. L-Glutamate + NADP+ + H2O <=> 2-Oxoglutarate + Ammonia + NADPH + H+ (R00248, EC 1.4.1.13, 1.4.1.4). Catalysed by glutamate dehydrogenase (NADP+): gdhA (ECO103_1954); glutamate synthase (NADPH) large chain: gltB (ECO103_3959); glutamate synthase (NADPH) small chain: gltD (ECO103_3960).
* L-Lysine <=> D-Lysine (R00460, EC 5.1.1.10). Catalysed by amino-acid racemase: ygeA (ECO103_3400).
* 2-Oxoadipate <=> (R)-2-Hydroxyglutarate. 2-Oxoadipate + Oxygen <=> (R)-2-Hydroxyglutarate + CO2 (R13011, EC 1.13.11.93). Catalysed by 2-oxoadipate dioxygenase/decarboxylase: ydcJ (ECO103_1555).
* (R)-2-Hydroxyglutarate <=> 2-Oxoglutarate (R13036, EC 1.1.-.-). Catalysed by (R)-2-hydroxyglutarate dehydrogenase: ydiJ (ECO103_1830).
* Glycine <=> L-Serine. 5,10-Methylenetetrahydrofolate + Glycine + H2O <=> Tetrahydrofolate + L-Serine (R00945, EC 2.1.2.1). Catalysed by glycine hydroxymethyltransferase: glyA (ECO103_3072).
* Hydroxypyruvate <=> D-Glycerate. D-Glycerate + NAD+ <=> Hydroxypyruvate + NADH + H+ (R01388, EC 1.1.1.81). Catalysed by glyoxylate/hydroxypyruvate/2-ketogluconate reductase: tiaE (ECO103_4681); glyoxylate/hydroxypyruvate reductase: ycdW (ECO103_1078).
* D-Glycerate <=> 2-Phospho-D-glycerate. D-Glycerate + ATP <=> 2-Phospho-D-glycerate + ADP (R08572, EC 2.7.1.165). Catalysed by glycerate 2-kinase: glxK (ECO103_0486), garK (ECO103_3869).
* 2-Phospho-D-glycerate <=> Phosphoenolpyruvate. 2-Phospho-D-glycerate <=> Phosphoenolpyruvate + H2O (R00658, EC 4.2.1.11). Catalysed by enolase 1/2/3: eno (ECO103_3322).
* Acetate <=> Acetyl-CoA. ATP + Acetate + CoA <=> AMP + Diphosphate + Acetyl-CoA (R00235, EC 6.2.1.1). Catalysed by acetyl-CoA synthetase: acs (ECO103_4820).
* CO2 <=> Formate. CO2 + Hydrogen <=> Formate (R12754, EC 1.17.98.5). Catalysed by formate dehydrogenase (hydrogenase) / hydrogen-dependent carbon dioxide reductase: fdhF (ECO103_4830).
* 10-Formyltetrahydrofolate <=> 5,10-Methenyltetrahydrofolate. 5,10-Methenyltetrahydrofolate + H2O <=> 10-Formyltetrahydrofolate + H+ (R01655, EC 3.5.4.9). Catalysed by methylenetetrahydrofolate dehydrogenase (NADP+) / methenyltetrahydrofolate cyclohydrolase: folD (ECO103_0501).
* 5,10-Methenyltetrahydrofolate <=> 5,10-Methylenetetrahydrofolate. 5,10-Methylenetetrahydrofolate + NADP+ <=> 5,10-Methenyltetrahydrofolate + NADPH (R01220, EC 1.5.1.5). Catalysed by methylenetetrahydrofolate dehydrogenase (NADP+) / methenyltetrahydrofolate cyclohydrolase: folD.
* 5,10-Methylenetetrahydrofolate <=> 5-Methyltetrahydrofolate. 5-Methyltetrahydrofolate + NAD+ <=> 5,10-Methylenetetrahydrofolate + NADH + H+ (R07168, EC 1.5.1.54). Catalysed by methylenetetrahydrofolate reductase (NADH): metF (ECO103_4698).
* (2R)-3-Sulfolactate <=> 3-Sulfopyruvate. (2R)-3-Sulfolactate + NAD+ <=> 3-Sulfopyruvate + NADH + H+ (R07136, EC 1.1.1.37). Catalysed by malate dehydrogenase: mdh.
* D-Galactonate <=> 2-Dehydro-3-deoxy-D-galactonate. D-Galactonate <=> 2-Dehydro-3-deoxy-D-galactonate + H2O (R03033, EC 4.2.1.6). Catalysed by galactonate dehydratase: dgoD (ECO103_4466).
* L-Aspartate <=> 4-Phospho-L-aspartate. ATP + L-Aspartate <=> ADP + 4-Phospho-L-aspartate (R00480, EC 2.7.2.4). Catalysed by aspartate kinase: lysC (ECO103_4772); bifunctional aspartokinase / homoserine dehydrogenase 1: thrA (ECO103_0002); bifunctional aspartokinase / homoserine dehydrogenase 2: metL (ECO103_4697).
* 4-Phospho-L-aspartate <=> L-Aspartate 4-semialdehyde. L-Aspartate 4-semialdehyde + Orthophosphate + NADP+ <=> 4-Phospho-L-aspartate + NADPH + H+ (R02291, EC 1.2.1.11). Catalysed by aspartate-semialdehyde dehydrogenase: asd (ECO103_4154).
* D-Fructose 6-phosphate <=> D-Fructose 1,6-bisphosphate. ATP + D-Fructose 6-phosphate <=> ADP + D-Fructose 1,6-bisphosphate (R00756, EC 2.7.1.11). Catalysed by 6-phosphofructokinase 1: pfkA (ECO103_4612); 6-phosphofructokinase 2: pfkB (ECO103_1915).
* 6-Phospho-D-gluconate <=> 2-Dehydro-3-deoxy-6-phospho-D-gluconate. 6-Phospho-D-gluconate <=> 2-Dehydro-3-deoxy-6-phospho-D-gluconate + H2O (R02036, EC 4.2.1.12). Catalysed by phosphogluconate dehydratase: edd (ECO103_2041).
* Oxaloacetate <=> Phosphoenolpyruvate. ATP + Oxaloacetate <=> ADP + Phosphoenolpyruvate + CO2 (R00341, EC 4.1.1.49). Catalysed by phosphoenolpyruvate carboxykinase (ATP): pck (ECO103_4121).
* (S)-Malate <=> Pyruvate + CO2. (S)-Malate + NADP+ <=> Pyruvate + CO2 + NADPH + H+ (R00216, EC 1.1.1.40). Catalysed by malate dehydrogenase (oxaloacetate-decarboxylating)(NADP+): maeB (ECO103_2972).
* Acetaldehyde <=> Acetate. Acetaldehyde + NADP+ + H2O <=> Acetate + NADPH + H+ (R00711, EC 1.2.1.-). Catalysed by aldehyde dehydrogenase: aldB (ECO103_4646).
* Ethylene glycol <=> Glycolaldehyde. Ethylene glycol + NAD+ <=> Glycolaldehyde + NADH + H+ (R01781, EC 1.1.1.77). Catalysed by lactaldehyde reductase: fucO (ECO103_3342).
* Glycolaldehyde <=> Glycolate. Glycolaldehyde + NAD+ + H2O <=> Glycolate + NADH + H+ (R01333, EC 1.2.1.21). Catalysed by lactaldehyde dehydrogenase / glycolaldehyde dehydrogenase: aldA (ECO103_1547).
* Glycolate <=> Glyoxylate. Glycolate + NADP+ <=> Glyoxylate + NADPH + H+ (R00465, EC 1.1.1.79). Catalysed by glyoxylate/hydroxypyruvate/2-ketogluconate reductase: tiaE; glyoxylate/hydroxypyruvate reductase: ycdW.
* Glycolate <=> Glyoxylate. Glycolate + Oxygen <=> Glyoxylate + Hydrogen peroxide (R00475, EC 1.1.3.15). Catalysed by glycolate dehydrogenase FAD-linked subunit: glcD (ECO103_3656); glycolate dehydrogenase FAD-binding subunit: glcE (ECO103_3655); glycolate dehydrogenase iron-sulfur subunit: glcF (ECO103_3654).
* Glycolate <=> Glyoxylate. Glycolate + Acceptor <=> Glyoxylate + Reduced acceptor (R00476, EC 1.1.99.14). Catalysed by glycolate dehydrogenase FAD-linked subunit: glcD; glycolate dehydrogenase FAD-binding subunit: glcE; glycolate dehydrogenase iron-sulfur subunit: glcF.
* Succinate + 2-Hydroxy-2,4-pentadienoate <=> 2-Hydroxy-6-oxonona-2,4-diene-1,9-dioate. 2-Hydroxy-2,4-pentadienoate + Succinate <=> 2-Hydroxy-6-oxonona-2,4-diene-1,9-dioate + H2O (R02603, EC 3.7.1.14). Catalysed by 2-hydroxy-6-oxonona-2,4-dienedioate hydrolase: mhpC.
* (S)-Malate <=> Glyoxylate. (S)-Malate + CoA <=> Acetyl-CoA + H2O + Glyoxylate (R00472, EC 2.3.3.9). Catalysed by malate synthase: glcB (ECO103_3652), aceB (ECO103_4758).
* Pyruvate <=> Phosphoenolpyruvate. ATP + Pyruvate <=> ADP + Phosphoenolpyruvate (R00200, EC 2.7.1.40). Catalysed by pyruvate kinase: pykF (ECO103_1819), pykA (ECO103_2044).
